One subsystem of AGORA2 Bacteroidetes oral taxon 274 str F0058, a genome-scale metabolic model of Bacteroidetes oral taxon 274 str F0058, version 2.01: 8 reactions and 5 genes.

- apoprotein + CoA -> acyl carrier protein + H+ + adenosine 3,5-bismonophosphate(4-) in the cytosol. acyl-carrier protein synthase (EC 2.7.8.7), no gene assigned. MetaNetX MNXR81542.
- 3-methyl-2-oxobutanoate + H2O + 5,10-Methylenetetrahydrofolate -> 2-Dehydropantoate + 5,6,7,8-Tetrahydrofolate in the cytosol. 3-methyl-2-oxobutanoate hydroxymethyltransferase (EC 2.1.2.11), encoded by HMPREF0156_RS00505. MetaNetX MNXR3626.
- beta-alanine + ATP + (R)-Pantoate -> AMP + H+ + (R)-Pantothenate + Diphosphate in the cytosol. pantothenate synthase (EC 6.3.2.1), encoded by HMPREF0156_RS08345. MetaNetX MNXR4088.
- ATP + (R)-Pantothenate -> D-4-Phosphopantothenate + ADP + H+ in the cytosol. Pantothenate Kinase (EC 2.7.1.33), encoded by HMPREF0156_RS08905. Rhea 16376; KEGG R03018; MetaNetX MNXR103050.
- D-4-Phosphopantothenate + ATP + L-cysteine -> N-((R)-4-Phosphopantothenoyl)-L-cysteine + AMP + H+ + Diphosphate in the cytosol. Phosphopantothenate-Cysteine Ligase (EC 6.3.2.-, 6.3.2.5), no gene assigned. Rhea 25159; KEGG R04230; MetaNetX MNXR103120.
- N-((R)-4-Phosphopantothenoyl)-L-cysteine + H+ -> CO2 + Pantetheine 4-phosphate in the cytosol. Phosphopantothenoylcysteine Decarboxylase (EC 4.1.1.36), no gene assigned. Rhea 16796; KEGG R03269; MetaNetX MNXR103098.
- ATP + H+ + Pantetheine 4-phosphate -> Dephospho-CoA + Diphosphate in the cytosol. Phosphopantetheine Adenylyltransferase (Ec 2.7.7.3), encoded by HMPREF0156_RS05565. MetaNetX MNXR4514.
- ATP + Dephospho-CoA -> ADP + CoA + H+ in the cytosol. Dephospho Coenzyme A Kinase (EC 2.7.1.24), encoded by HMPREF0156_RS04965. Rhea 18248; KEGG R00130; MetaNetX MNXR97762.

Subsystem: CoA synthesis